l_helveticus_CNRZ32 (BioSystemsUM/lab_models): Amino acids and related molecules
Organism: an organism or community that the file does not name
4 reactions and 5 genes.
The model file names no subsystems; reactions are grouped by the subsystem or pathway that their identifiers have in BiGG, VMH, KEGG or MetaCyc, so a group may be only a fragment of its pathway.

1. Formylmethionine deformylase (FMETDF), EC 3.5.1.31
   N Formyl L methionine + H2O -> Formate + L-Methionine  (cytoplasm)
   Genes: LHE_RS16305 or LHE_RS11780

2. L methionine S oxide reductase  trdrd (METSR_S1), EC 1.8.4.13, 1.8.4.14
   H2O + L-Methionine + Oxidized thioredoxin -> L-Methionine Sulfoxide + Reduced thioredoxin  (cytoplasm)
   Genes: LHE_RS21990

3. S-Ribosyl-L-homocysteine + H2O => D-Ribose + L-Homocysteine (RHCYS), EC 4.4.1.21
   H2O + S-Ribosyl-L-homocysteine -> L-Homocysteine + D-Ribose  (cytoplasm)
   Genes: LHE_RS13005

4. Tryptophanase  L cysteine (TRPAS1), EC 4.4.1.1, 4.4.1.28, 4.4.1.8
   L-Cysteine + H2O -> Ammonium + Hydrogen sulfide + Pyruvate  (cytoplasm)
   Genes: LHE_RS13155 or LHE_RS13155

Genes: LHE_RS16305, LHE_RS11780, LHE_RS13005, LHE_RS21990, LHE_RS13155